A KEGG organism pathway
Organism: Salmonella enterica subsp. enterica serovar Heidelberg CFSAN002069 (Prokaryotes > Bacteria > Enterobacteria > Salmonella)
Genes are placed on KEGG's reference pathway by orthology. The organism may not use every step.
Only part of this genome's gene assignments is listed here.

## Reaction sequence 1
1) D-Glucose 1-phosphate => dTDP-glucose. dTTP + D-Glucose 1-phosphate <=> Diphosphate + dTDP-glucose (R02328, EC 2.7.7.24). Catalysed by glucose-1-phosphate thymidylyltransferase: CFSAN002069_21345.
2) dTDP-glucose => dTDP-4-oxo-6-deoxy-D-glucose. dTDP-glucose <=> dTDP-4-oxo-6-deoxy-D-glucose + H2O (R06513, EC 4.2.1.46). Catalysed by dTDP-glucose 4,6-dehydratase: CFSAN002069_12430, CFSAN002069_21335.
3) dTDP-4-oxo-6-deoxy-D-glucose <=> dTDP-4-dehydro-beta-L-rhamnose (R06514, EC 5.1.3.13). Catalysed by dTDP-4-dehydrorhamnose 3,5-epimerase: CFSAN002069_21350.
4) dTDP-4-dehydro-beta-L-rhamnose => dTDP-L-rhamnose. dTDP-L-rhamnose + NADP+ <=> dTDP-4-dehydro-beta-L-rhamnose + NADPH + H+ (R02777, EC 1.1.1.133). Catalysed by dTDP-4-dehydrorhamnose reductase: CFSAN002069_21340.

## Further reactions
  D-Glucose 1-phosphate <=> D-Glucose 6-phosphate (R08639, EC 5.4.2.2). Catalysed by phosphoglucomutase: CFSAN002069_05350.
  1D-myo-Inositol 3-phosphate => myo-Inositol. 1D-myo-Inositol 3-phosphate + H2O <=> myo-Inositol + Orthophosphate (R01187, EC 3.1.3.25). Catalysed by myo-inositol-1(or 4)-monophosphatase: CFSAN002069_19035.
  D-Glucose => D-Glucose 6-phosphate. ATP + D-Glucose <=> ADP + D-Glucose 6-phosphate (R00299, EC 2.7.1.2). Catalysed by glucokinase: glk (CFSAN002069_19750).

The pathway described above: Streptomycin biosynthesis - Salmonella enterica subsp. enterica serovar Heidelberg CFSAN002069
KEGG pathway senh00521
Class: Metabolism > Biosynthesis of other secondary metabolites

## Modules complete in this genome
  dTDP-L-Rha biosynthesis, Glc-1P => dTDP-L-Rha (M00793)
